Lipopolysaccharide biosynthesis in Pseudomonas aeruginosa
Subsystem of Pseudomonas_aeruginosa_H27930_SEED_model (liaochen1988/Source_code_for_Pseudomonas_Metabolomics_Paper), a genome-scale metabolic model of Pseudomonas aeruginosa. It holds 18 reactions and 14 genes.
The model file names no subsystems; reactions are grouped by the subsystem or pathway that their identifiers have in BiGG, VMH, KEGG or MetaCyc, so a group may be only a fragment of its pathway.

1. phosphoenolpyruvate D arabinose 5 phosphate C 1 carboxyvinyltransferase phosphate hydrolysing 2 carboxy 2 oxoethyl forming, EC 2.5.1.55, 4.1.2.16
   H2O + Phosphoenolpyruvate + D-Arabinose5-phosphate -> Phosphate + 3-Deoxy-D-manno-octulosonate8-phosphate  (cytosol_0)
   Genes: fig|287.6617.peg.1412

2. 3-Deoxy-D-manno-octulosonate-8-phosphate 8-phosphohydrolase, EC 3.1.3.45
   H2O + 3-Deoxy-D-manno-octulosonate8-phosphate -> Phosphate + KDO  (cytosol_0)
   Genes: fig|287.6617.peg.4850

3. CTP:3-deoxy-D-manno-octulosonate cytidylyltransferase, EC 2.7.7.38
   CTP + KDO -> PPi + H+ + CMP-KDO  (cytosol_0)
   Genes: fig|287.6617.peg.2075 or (fig|287.6617.peg.1397 or fig|287.6617.peg.2597)

4. CMP 3 deoxy D manno oct 2 ulosonate lipid IVA 3 deoxy D manno oct 2 ulosonate transferase, EC 2.4.99.12
   Lipid IV(A) + CMP-KDO -> KDO-lipid IV(A) + H+ + CMP  (cytosol_0)
   Genes: unknown gene

5. CMP 3 deoxy D manno oct 2 ulosonate KDO lipid IVA 3 deoxy D manno oct 2 ulosonate transferase, EC 2.4.99.13
   CMP-KDO + KDO-lipid IV(A) -> kdo2-lipid iva + CMP + H+  (cytosol_0)
   Genes: unknown gene

6. Endotoxin Synthesis (lauroyl transferase), EC 2.3.1.-, 2.3.1.241
   kdo2-lipid iva + Dodecanoyl-ACP -> Lauroyl-KDO2-lipid IV(A) + ACP  (cytosol_0)
   Genes: fig|287.6617.peg.11 or fig|287.6617.peg.1810

7. Endotoxin Synthesis (myristoyl transferase), EC 2.3.1.-
   Lauroyl-KDO2-lipid IV(A) + Myristoyl-ACP -> kdo2-lipid a + ACP  (cytosol_0)
   Genes: unknown gene

8. 3 Hydroxytetradecanoly acyl carrier protein UDP N acetyl glucosamine 3 O 3 hydroxytetradecanoyltransferase, EC 2.3.1.129
   UDP-N-acetylglucosamine + H+ + HMA -> UDP-3-O-(beta-hydroxymyristoyl)-N-acetylglucosamine + ACP  (cytosol_0)
   Genes: fig|287.6617.peg.1404

9. UDP 3 O 3R 3 hydroxymyristoyl N acetylglucosamine amidohydrolase, EC 3.5.1.108
   H2O + UDP-3-O-(beta-hydroxymyristoyl)-N-acetylglucosamine <-> Acetate + UDP-3-O-(beta-hydroxymyristoyl)-D-glucosamine  (cytosol_0)
   Genes: fig|287.6617.peg.4796

10. 3R 3 hydroxymyristoyl acyl carrier protein UDP 3 O 3R 3 hydroxymyristoyl alpha D glucosamine N acetyltransferase, EC 2.3.1.191
   UDP-3-O-(beta-hydroxymyristoyl)-D-glucosamine + HMA -> UDP-2,3-bis(3-hydroxytetradecanoyl)glucosamine + ACP  (cytosol_0)
   Genes: fig|287.6617.peg.1402

11. UDP 2 3 bis3 hydroxytetradecanoylglucosamine 2 3 bis 3 hydroxytetradecanoyl alpha D glucosaminyl 1 phosphate 2 3 bis3 hydroxytetradecanoyl glucosaminyltransferase, EC 2.4.1.182
   UDP-2,3-bis(3-hydroxytetradecanoyl)glucosamine + Lipid X <-> UDP + Lipid A disaccharide  (cytosol_0)
   Genes: fig|287.6617.peg.1405

12. ATP 2 3 2 3 tetrakis3 hydroxytetradecanoyl D glucosaminyl beta D 1 6 glucosaminyl alpha phosphate 4 O phosphotransferase, EC 2.7.1.130
   ATP + Lipid A disaccharide <-> ADP + H+ + Lipid IV(A)  (cytosol_0)
   Genes: fig|287.6617.peg.2073

13. UDP 2 3 bis3R 3 hydroxymyristoyl alpha D glucosamine 2 3 bis3R 3 hydroxymyristoyl beta D glucosaminyl 1 phosphate phosphohydrolase, EC 3.6.1.54
   H2O + UDP-2,3-bis(3-hydroxytetradecanoyl)glucosamine -> 2 H+ + UMP + Lipid X  (cytosol_0)
   Genes: fig|287.6617.peg.3485

14. D glycero beta D manno heptose 7 phosphate aldose ketose isomerase, EC 5.3.1.28
   Sedoheptulose7-phosphate -> D-Glycero-D-manno-heptose7-phosphate  (cytosol_0)
   Genes: unknown gene

15. ATP D glycero beta D manno heptose 7 phosphate 1 phosphotransferase, EC 2.7.1.167
   D-Glycero-D-manno-heptose7-phosphate + ATP -> ADP + D-Glycero-D-manno-heptose1-7-bisphosphate + H+  (cytosol_0)
   Genes: unknown gene

16. D glycero beta D manno heptose 1 7 bisphosphate 7 phosphohydrolase, EC 3.1.3.82
   D-Glycero-D-manno-heptose1-7-bisphosphate + H2O -> Phosphate + D-Glycero-D-manno-heptose1-phosphate  (cytosol_0)
   Genes: unknown gene

17. ATP D glycero beta D manno heptose 1 phosphate adenylyltransferase, EC 2.7.7.70
   ATP + D-Glycero-D-manno-heptose1-phosphate -> PPi + ADP-D-glycero-D-manno-heptose  (cytosol_0)
   Genes: unknown gene

18. ADP-D-glycero-D-manno-heptose 6-epimerase, EC 5.1.3.20
   ADP-D-glycero-D-manno-heptose <-> ADP-L-glycero-D-manno-heptose  (cytosol_0)
   Genes: fig|287.6617.peg.1706